One subsystem of 40041.89 (emmamglass/PATHGENN), a genome-scale metabolic model of Streptococcus equi subsp. zooepidemicus: 12 reactions and 16 genes.
The model file names no subsystems; reactions are grouped by the subsystem or pathway that their identifiers have in BiGG, VMH, KEGG or MetaCyc, so a group may be only a fragment of its pathway.
The model names genes by KEGG entries, such as seq:SZO_02440. These are probably homologs, not this organism's own genes.

1. Aspartate Kinase, EC 2.7.2.4
   L-Aspartate + ATP <=> ADP + 4-Phospho-L-aspartate  (cytosol)
   Genes: seq:SZO_02440

2. Aspartate-Semialdehyde Dehydrogenase, EC 1.2.1.11
   NADPH + 4-Phospho-L-aspartate + H+ <=> NADP + L-Aspartate4-semialdehyde + Phosphate  (cytosol)
   Genes: seq:SZO_10130 or kci:CKCE_0405

3. L-2,4-diaminobutyrate:2-oxoglutarate 4-aminotransferase, EC 2.6.1.-, 2.6.1.76
   L-Glutamate + L-Aspartate4-semialdehyde <=> 2-Oxoglutarate + L-2,4-Diaminobutyrate  (cytosol)
   Genes: pbh:AAW51_2718

4. Homoserine Dehydrogenase, EC 1.1.1.3
   L-Homoserine + NAD <=> NADH + H+ + L-Aspartate4-semialdehyde  (cytosol)
   Genes: sez:Sez_1067

5. Homoserine Dehydrogenase, EC 1.1.1.3
   NADP + L-Homoserine <=> NADPH + H+ + L-Aspartate4-semialdehyde  (cytosol)
   Genes: sez:Sez_1067

6. R09800, EC 3.5.4.44
   Ectoine + H2O <=> (2S)-2-acetamido-4-aminobutanoate  (cytosol)
   Genes: ocn:CUC15_04445 or kpul:GXN76_11640

7. L-O-Phosphoserine phosphohydrolase, EC 3.1.3.3
   phosphoserine + H2O => Phosphate + L-Serine  (cytosol)
   Genes: obj:EIO64_02585 or ave:Arcve_1074 or spoa:EQM13_09025

8. L-Serine Ammonia-Lyase, EC 4.2.1.13, 4.3.1.17, 4.3.1.19
   L-Serine => NH3 + Pyruvate  (cytosol)
   Genes: sez:Sez_1934 or sez:Sez_1933

9. 5,10-Methylenetetrahydrofolate:glycine hydroxymethyltransferase, EC 2.1.2.1
   L-Serine + Tetrahydrofolate <=> H2O + Glycine + 5-10-Methylenetetrahydrofolate  (cytosol)
   Genes: sezo:SeseC_01353

10. dihydrolipoylprotein:NAD+ oxidoreductase, EC 1.8.1.4
   Dihydrolipolprotein + NAD <=> Lipoylprotein + NADH + H+  (cytosol)
   Genes: sequ:Q426_03025

11. ATP:L-homoserine O-phosphotransferase, EC 2.7.1.39
   ATP + L-Homoserine => ADP + H+ + O-Phospho-L-homoserine  (cytosol)
   Genes: seu:SEQ_1122

12. O-Phospho-L-homoserine phospho-lyase (adding water), EC 4.2.3.1, 4.2.99.2
   O-Phospho-L-homoserine + H2O => L-Threonine + Phosphate  (cytosol)
   Genes: seq:SZO_00470

Genes: seq:SZO_10130, kci:CKCE_0405, seq:SZO_02440, pbh:AAW51_2718, ocn:CUC15_04445, kpul:GXN76_11640, sez:Sez_1934, sez:Sez_1933, obj:EIO64_02585, ave:Arcve_1074, spoa:EQM13_09025, sez:Sez_1067, sequ:Q426_03025, sezo:SeseC_01353, seq:SZO_00470, seu:SEQ_1122

Subsystem: Glycine, serine and threonine metabolism